Lipoic acid metabolism in Desulfurococcus fermentans DSM 16532
Subsystem of Path2Models BMID000000142122, a genome-scale metabolic model of Desulfurococcus fermentans DSM 16532. It holds 2 reactions and 1 gene.
The model assigns no subsystems; reactions are grouped by the KEGG pathway of their KEGG reaction, so a group may be only a fragment of its pathway. Arrows are two-way because the pipeline did not curate directions.

- AMP + a [lipoyl-carrier protein] N6-lipoyl-L-lysine <=> lipoyl-AMP(1-) + apoprotein in the intracellular. R07771 (EC 2.7.7.63), encoded by DESFE_RS00900.
- H(+) + lipoate + ATP <=> diphosphate(3-) + lipoyl-AMP(1-) in the intracellular. ATP:lipoate adenylyltransferase (EC 2.7.7.63), encoded by DESFE_RS00900.